KBase model GCF_000204255.1: Starch and sucrose metabolism
Organism: Chlamydia psittaci 6BC
4 reactions and 2 genes.
The model file names no subsystems; reactions are grouped by the subsystem or pathway that their identifiers have in BiGG, VMH, KEGG or MetaCyc, so a group may be only a fragment of its pathway.

- ATP + Glucose-1-phosphate <-> PPi + ADPglucose in the cytosol. ATP:alpha-D-glucose-1-phosphate adenylyltransferase (EC 2.7.7.27), encoded by glgC [G5O_RS05840].
- Maltose + Amylotriose <-> D-Glucose + Maltotetraose in the cytosol. Amylomaltase (maltotriose) (EC 2.4.1.25, 2.4.1.8, 3.2.1.20), encoded by G5O_RS07440.
- Maltose + Maltotetraose <-> D-Glucose + Maltopentaose in the cytosol. Amylomaltase (maltotetraose) (EC 2.4.1.25, 2.4.1.8, 3.2.1.20), encoded by G5O_RS07440.
- Maltose + Maltopentaose <-> D-Glucose + Maltohexaose in the cytosol. Amylomaltase (maltopentaose) (EC 2.4.1.25, 2.4.1.8, 3.2.1.20), encoded by G5O_RS07440.